Model Exported from COBRA Toolbox (emilpaulitz/PCM): Histidine metabolism
Organism: an organism or community that the file does not name
13 reactions and 7 genes.

1. 1-(5-phospho-D-ribosyl)-ATP:diphosphate phospho-alpha-D-ribosyl-transferase (R01071_EXP_1), EC 2.4.2.17
   Diphosphate, Pyrophosphate + 1-(5-Phospho-D-ribosyl)-ATP + 3.83395 prot_G00079 -> Adenosine 5-triphosphate + 6 H+, proton + 5-Phosphoribosyl 1-pyrophosphate  (chloroplast)
   Genes: ATTsu_0_1G18630

2. 1-(5-phospho-D-ribosyl)-ATP:diphosphate phospho-alpha-D-ribosyl-transferase (reversible) (R01071_REV_EXP_1), EC 2.4.2.17
   Adenosine 5-triphosphate + 6 H+, proton + 5-Phosphoribosyl 1-pyrophosphate + 3.83395 prot_G00079 -> Diphosphate, Pyrophosphate + 1-(5-Phospho-D-ribosyl)-ATP  (chloroplast)
   Genes: ATTsu_0_1G18630

3. 1-(5-phospho-D-ribosyl)-ATP:diphosphate phospho-alpha-D-ribosyl-transferase (R01071_EXP_2), EC 2.4.2.17
   Diphosphate, Pyrophosphate + 1-(5-Phospho-D-ribosyl)-ATP + 3.81389 prot_G00372 -> Adenosine 5-triphosphate + 6 H+, proton + 5-Phosphoribosyl 1-pyrophosphate  (chloroplast)
   Genes: ATTsu_0_1G52460

4. 1-(5-phospho-D-ribosyl)-ATP:diphosphate phospho-alpha-D-ribosyl-transferase (reversible) (R01071_REV_EXP_2), EC 2.4.2.17
   Adenosine 5-triphosphate + 6 H+, proton + 5-Phosphoribosyl 1-pyrophosphate + 3.81389 prot_G00372 -> Diphosphate, Pyrophosphate + 1-(5-Phospho-D-ribosyl)-ATP  (chloroplast)
   Genes: ATTsu_0_1G52460

5. Phosphoribosyl-ATP pyrophosphohydrolase (R04035), EC 3.6.1.31
   H2O, water + 1-(5-Phospho-D-ribosyl)-ATP + 0.0140631 prot_G00337 -> Diphosphate, Pyrophosphate + 3 H+, proton + Phosphoribosyl-AMP  (chloroplast)
   Genes: ATTsu_0_1G38530

6. 5-Amino-2-oxopentanoate:2-oxoglutarate aminotransferase (R03243), EC 2.6.1.9
   alpha-Ketoglutarate, 2-Oxoglutarate + H+, proton + L-Histidinol phosphate + 0.0212187 prot_G00377 -> Glutamate + 3-(Imidazol-4-yl)-2-oxopropyl phosphate  (chloroplast)
   Genes: ATTsu_0_1G64480

7. 5-Amino-2-oxopentanoate:2-oxoglutarate aminotransferase (reversible) (R03243_REV), EC 2.6.1.9
   Glutamate + 3-(Imidazol-4-yl)-2-oxopropyl phosphate + 0.00291586 prot_G00377 -> alpha-Ketoglutarate, 2-Oxoglutarate + H+, proton + L-Histidinol phosphate  (chloroplast)
   Genes: ATTsu_0_1G64480

8. L-histidinol-phosphate phosphohydrolase (R03013), EC 3.1.3.15
   H2O, water + L-Histidinol phosphate + 0.447799 prot_standard -> Orthophosphate + 2 H+, proton + L-histidinol  (chloroplast)

9. 1-(5-phospho-D-ribosyl)-AMP 1,6-hydrolase (R04037), EC 3.5.4.19
   H2O, water + Phosphoribosyl-AMP + 0.746717 prot_G00337 -> 5-(5-Phospho-D-ribosylaminoformimino)-1-(5-phosphoribosyl)-imidazole-4-carboxamide  (chloroplast)
   Genes: ATTsu_0_1G38530

10. N-(5'-phospho-D-ribosylformimino)-5-amino-1- (5''-phospho-D-ribosyl)-4-imidazolecarboxamide ketol-isomerase; (R04640), EC 5.3.1.16
   5-(5-Phospho-D-ribosylaminoformimino)-1-(5-phosphoribosyl)-imidazole-4-carboxamide + 0.447799 prot_standard -> N-(5'-Phospho-D-1'-ribulosylformimino)-5-amino-1-(5''-phospho-D-ribosyl)-4-imidazolecarboxamide  (chloroplast)

11. 5-[(5-phospho-1-deoxy-D-ribulos-1-ylamino)methylideneamino]-1-(5-phospho-beta-D-ribosyl)imidazole-4-carboxamide D-erythro-1-(imidazol-4-yl)glycerol 3-phosphate-lyase (L-glutamine-hydrolysing; 5-amino-1-(5-phospho-beta-D-ribosyl)imidazole-4-carboxamide-forming) (R04558), EC 4.3.2.10
   Glutamine + N-(5'-Phospho-D-1'-ribulosylformimino)-5-amino-1-(5''-phospho-D-ribosyl)-4-imidazolecarboxamide + 1.81741 prot_G01143 -> Glutamate + 3 H+, proton + D-erythro-1-(Imidazol-4-yl)glycerol 3-phosphate + 5-amino-1-(5-phospho-D-ribosyl)imidazole-4-carboxamide  (chloroplast)
   Genes: ATTsu_0_4G34070

12. D-erythro-1-(Imidazol-4-yl)glycerol 3-phosphate hydro-lyase (R03457_EXP_1), EC 4.2.1.19
   D-erythro-1-(Imidazol-4-yl)glycerol 3-phosphate + 0.00676194 prot_G00753 -> H2O, water + 3-(Imidazol-4-yl)-2-oxopropyl phosphate  (chloroplast)
   Genes: ATTsu_0_3G31700

13. D-erythro-1-(Imidazol-4-yl)glycerol 3-phosphate hydro-lyase (R03457_EXP_2), EC 4.2.1.19
   D-erythro-1-(Imidazol-4-yl)glycerol 3-phosphate + 0.00680722 prot_G01150 -> H2O, water + 3-(Imidazol-4-yl)-2-oxopropyl phosphate  (chloroplast)
   Genes: ATTsu_0_4G22260